superpathway of chorismate metabolism in Lactiplantibacillus plantarum
Subsystem of Lactobacillus plantarum strain D13 (Tjmoutinho/Lactobacillus), a genome-scale metabolic model of Lactiplantibacillus plantarum. It holds 3 reactions and 2 genes.
The model file names no subsystems; reactions are grouped by the subsystem or pathway that their identifiers have in BiGG, VMH, KEGG or MetaCyc, so a group may be only a fragment of its pathway.

reaction | equation | compartment | EC | gene rule | PMID
rxn00299_c: GTP 7,8-8,9-dihydrolase | H2O + GTP => Formate + H+ + 7,8-Dihydroneopterin 3'-triphosphate | cytosol | 3.5.4.16 | 1590_._594_._peg_._2462 or 1590_._594_._peg_._2826 | -
rxn08333_c: 1,4-dihydroxy-2-naphthoate octaprenyltransferase | 1-4-Dihydroxy-2-naphthoate + Farnesylfarnesylgeraniol => CO2 + PPi + 2-Demethylmenaquinol 8 | cytosol | 2.5.1.74 | - | -
rxn08130_c: S-adenosylmethione:2-demthylmenaquinole methyltransferase (menaquinone 8) | S-Adenosyl-L-methionine + 2-Demethylmenaquinol 8 => S-Adenosyl-homocysteine + H+ + Menaquinol 8 | cytosol | 2.1.1.163 | - | -